Benzoate degradation in Escherichia coli (strain K12 / MC4100 / BW2952)
Subsystem of Path2Models BMID000000140983, a genome-scale metabolic model of Escherichia coli (strain K12 / MC4100 / BW2952). It holds 10 reactions and 25 genes.
The model assigns no subsystems; reactions are grouped by the KEGG pathway of their KEGG reaction, so a group may be only a fragment of its pathway. Arrows are two-way because the pipeline did not curate directions.

- H2O + crotonoyl-CoA(4-) ⇌ (S)-3-hydroxybutanoyl-CoA(4-) in the intracellular. (S)-3-Hydroxybutanoyl-CoA hydro-lyase (EC 4.2.1.-, 4.2.1.116, 4.2.1.17, 4.2.1.55), encoded by BWG_1222 or BWG_2113 or BWG_3522 or MetaCyc_GI18_1259_MONOMER or MetaCyc_GI18_1266_MONOMER.
- H(+) + acetoacetyl-CoA(4-) + NADPH ⇌ (S)-3-hydroxybutanoyl-CoA(4-) + NADP(+) in the intracellular. (S)-3-Hydroxybutanoyl-CoA:NADP+ oxidoreductase (EC 1.1.1.157, 1.1.1.35), encoded by BWG_1224 or BWG_2113 or BWG_3522.
- CoA + acetoacetyl-CoA(4-) ⇌ 2 acetyl-CoA(4-) in the intracellular. Acetyl-CoA:acetyl-CoA C-acetyltransferase (EC 2.3.1.16, 2.3.1.9), encoded by BWG_1998 or BWG_2580.
- CoA + 3-oxoadipyl-CoA(5-) ⇌ acetyl-CoA(4-) + succinyl-CoA(5-) in the intracellular. Succinyl-CoA:acetyl-CoA C-acyltransferase (EC 2.3.1.-, 2.3.1.16, 2.3.1.174), encoded by BWG_1226 or BWG_2114 or BWG_3521.
- H(+) + NADH(2-) + acetyl-CoA(4-) ⇌ CoA + acetaldehyde + NAD(+) in the intracellular. acetaldehyde:NAD+ oxidoreductase (CoA-acetylating) (EC 1.2.1.10), encoded by BWG_0240 or BWG_1066 or BWG_2217 or MetaCyc_GI18_252_MONOMER or MetaCyc_GI18_1259_MONOMER or MetaCyc_GI18_1285_MONOMER or MetaCyc_GI18_3407_MONOMER.
- pyruvate + acetaldehyde ⇌ 4-hydroxy-2-oxopentanoate in the intracellular. 4-hydroxy-2-oxopentanoate pyruvate-lyase (acetaldehyde-forming) (EC 4.1.3.39), encoded by BWG_0241 or MetaCyc_GI18_253_MONOMER.
- H2O + 2-Hydroxy-2,4-pentadienoate ⇌ 4-hydroxy-2-oxopentanoate in the intracellular. R02601 (EC 4.2.1.-, 4.2.1.80), encoded by BWG_0239 or MetaCyc_GI18_251_MONOMER.
- H(+) + NADH(2-) + benzene + dioxygen ⇌ cis-1,2-dihydrobenzene-1,2-diol + NAD(+) in the intracellular. benzene,NADH:oxygene 1,2-oxidoreductase (EC 1.14.12.3), encoded by BWG_2304 or BWG_2306.
- diphosphate(3-) + AMP + benzoyl-CoA ⇌ CoA + benzoate + ATP in the intracellular. benzoate:CoA ligase (AMP-forming) (EC 6.2.1.25), encoded by MetaCyc_GI18_1668_MONOMER.
- (3E)-2-oxohex-3-enedioate ⇌ (3E)-2-oxohex-3-enedioate in the intracellular. R03966 (EC 5.3.2.-, 5.3.2.6), encoded by BWG_1284.

Genes: BWG_1222, BWG_2113, BWG_3522, MetaCyc_GI18_1259_MONOMER, MetaCyc_GI18_1266_MONOMER, BWG_1998, BWG_2580, BWG_0241, MetaCyc_GI18_253_MONOMER, BWG_0239, MetaCyc_GI18_251_MONOMER, BWG_1226, BWG_2114, BWG_3521, BWG_2304, BWG_2306, BWG_1224, BWG_1284, BWG_0240, BWG_1066, BWG_2217, MetaCyc_GI18_252_MONOMER, MetaCyc_GI18_1285_MONOMER, MetaCyc_GI18_3407_MONOMER, MetaCyc_GI18_1668_MONOMER